One subsystem of Path2Models BMID000000141227, a genome-scale metabolic model of Coxiella burnetii (strain CbuG_Q212): 6 reactions.
The model assigns no subsystems; reactions are grouped by the KEGG pathway of their KEGG reaction, so a group may be only a fragment of its pathway. Arrows are two-way because the pipeline did not curate directions.

1. 4,5:9,10-diseco-3-hydroxy-5,9,17-trioxoandrosta-1(10),2-diene-4-oate hydrolase ( (2Z,4Z)-2-hydroxyhexa-2,4-dienoate-forming), EC 3.7.1.17
   H2O + 3-Hydroxy-5,9,17-trioxo-4,5:9,10-disecoandrosta-1(10),2-dien-4-oate ⇌ H(+) + 2-Hydroxy-cis-hex-2,4-dienoate + 9,17-dioxo-1,2,3,4,10,19-hexanorandrostan-5-oate  (intracellular)

2. 3,4-Dihydroxy-9,10-secoandrosta-1,3,5(10)-triene-9,17-dione:oxygen 4,5-oxidoreductase (decyclizing), EC 1.13.11.25
   H(+) + 3-Hydroxy-5,9,17-trioxo-4,5:9,10-disecoandrosta-1(10),2-dien-4-oate ⇌ 3,4-dihydroxy-9,10-secoandrosta-1,3,5(10)-triene-9,17-dione + dioxygen  (intracellular)

3. 3-hydroxy-9,10-secoandrosta-1,3,5(10)-triene-9,17-dione,FMNH2:oxygen oxidoreductase, EC 1.14.14.12
   H(+) + H2O + 3,4-dihydroxy-9,10-secoandrosta-1,3,5(10)-triene-9,17-dione + flavin mononucleotide ⇌ FMNH2 + dioxygen + 3-hydroxy-9,10-secoandrosta-1,3,5(10)-triene-9,17-dione  (intracellular)

4. R09885
   3-hydroxy-9,10-secoandrosta-1,3,5(10)-triene-9,17-dione ⇌ 9alpha-hydroxyandrosta-1,4-diene-3,17-dione  (intracellular)

5. androsta-1,4-diene-3,17-dione,NADH:oxygen oxidoreductase (9alpha-hydroxylating), EC 1.14.13.142
   H2O + 9alpha-hydroxyandrosta-1,4-diene-3,17-dione + NAD(+) ⇌ H(+) + NADH(2-) + androsta-1,4-diene-3,17-dione + dioxygen  (intracellular)

6. androstenedione:acceptor Delta1-oxidoreductase, EC 1.3.99.4
   androstenedione + an oxidized electron acceptor ⇌ AH2 + androsta-1,4-diene-3,17-dione  (intracellular)

Subsystem: Steroid degradation